One subsystem of The Consensus Genome-Scale Metabolic Model of Yeast (hongzhonglu/digital_cell_course), a genome-scale metabolic model of Saccharomyces cerevisiae S288C: 4 reactions and 3 genes.

reaction | equation | compartment | EC | gene rule | PMID
5,10-methylenetetrahydrofolate reductase (NADPH) | 5,10-methylenetetrahydrofolate + H+ + NADPH -> 5-methyltetrahydrofolate + NADP(+) | cytoplasm | 1.5.1.20 | MET13 [YGL125W] or MET12 [YPL023C] | 21623372
methylenetetrahydrofolate dehydrogenase (NADP) | 5,10-methylenetetrahydrofolate + NADP(+) <-> 5,10-methenyl-THF + NADPH | cytoplasm | 1.5.1.5, 3.5.4.9, 6.3.4.3 | ADE3 [YGR204W] | -
methenyltetrahydrofolate cyclohydrolase | 5,10-methenyl-THF + H2O <-> 10-formyl-THF + H+ | cytoplasm | 1.5.1.5, 3.5.4.9, 6.3.4.3 | ADE3 [YGR204W] | -
formate-tetrahydrofolate ligase | ATP + formate + THF <-> 10-formyl-THF + ADP + phosphate | cytoplasm | 1.5.1.5, 3.5.4.9, 6.3.4.3 | ADE3 [YGR204W] | 10871621, 1916088, 8852837

Genes: MET13, MET12, ADE3

Subsystem: One carbon pool by folate